Phenylpropanoid biosynthesis in Clostridium cellulolyticum (strain ATCC 35319 / DSM 5812 / JCM 6584 / H10)
Subsystem of Path2Models BMID000000140414, a genome-scale metabolic model of Clostridium cellulolyticum (strain ATCC 35319 / DSM 5812 / JCM 6584 / H10). It holds 1 reaction and 5 genes.
The model assigns no subsystems; reactions are grouped by the KEGG pathway of their KEGG reaction, so a group may be only a fragment of its pathway. Arrows are two-way because the pipeline did not curate directions.

reaction | equation | compartment | EC | gene rule | PMID
MNXR942_i: beta-D-Glucosyl-2-coumarinate glucohydrolase | H2O + cis-beta-D-glucosyl-2-hydroxycinnamate <=> cis-2-coumarate + D-glucopyranose | intracellular | 3.2.1.21 | Ccel_0203 or Ccel_0374 or Ccel_1139 or Ccel_2454 or Ccel_3410 | -